One subsystem of microbacterium_CSC_031_model annotated_curated (pnnl-predictive-phenomics/concerto), a genome-scale metabolic model of an organism or community that the file does not name: 4 reactions.
The model file names no subsystems; reactions are grouped by the subsystem or pathway that their identifiers have in BiGG, VMH, KEGG or MetaCyc, so a group may be only a fragment of its pathway.

1. 5-aminopentanoate:2-oxoglutarate aminotransferase, EC 2.6.1.48
   5-Aminopentanoate + 2-Oxoglutarate <=> L-Glutamate + 5-Oxopentanoate  (C_c)

2. Glutarate-semialdehyde:NAD+ oxidoreductase, EC 1.2.1.20
   H2O [cytosol] + Nicotinamide adenine dinucleotide [C_c] + 5-Oxopentanoate [C_c] <=> Glutarate [C_c] + 2 H+ [cytosol] + Nicotinamide adenine dinucleotide - reduced [C_c]

3. Glutaryl-CoA synthetase, EC 6.2.1.6
   ATP + Coenzyme A + Glutarate => ADP + Glutaryl-CoA mitochondria + Phosphate  (C_c)

4. Glutaryl-CoA dehydrogenase (citosol), EC 1.3.8.6, 1.3.99.7
   Flavin adenine dinucleotide oxidized [C_c] + Glutaryl-CoA mitochondria [C_c] + H+ [cytosol] => Crotonoyl-CoA [C_c] + CO2 [C_c] + Flavin adenine dinucleotide reduced [C_c]

Subsystem: Lysine metabolism